Caulobacter_AP07_pacbio.gbk_genome_proteins_newids (pranjan77/syncom_tests): Transport of unknown mechanism
Organism: an organism or community that the file does not name
5 reactions.
The model file names no subsystems; reactions are grouped by the subsystem or pathway that their identifiers have in BiGG, VMH, KEGG or MetaCyc, so a group may be only a fragment of its pathway.

1. AKGt
   2-Oxoglutarate [extracellular space] ⇌ 2-Oxoglutarate [cytosol]

2. AM2Et
   2-Aminoethylphosphonate [extracellular space] → 2-Aminoethylphosphonate [cytosol]

3. Fumarate transport via diffusion (reversible)
   Fumarate [extracellular space] ⇌ Fumarate [cytosol]

4. Succinate transport via diffusion
   Succinate [extracellular space] ⇌ Succinate [cytosol]

5. Thiamine transprot (passive - red blood cell)
   Thiamin [extracellular space] ⇌ Thiamin [cytosol]